A KEGG organism pathway
Organism: Flavobacteriaceae bacterium 3519-10 (Prokaryotes > Bacteria > Bacteroidota > unclassified Flavobacteriaceae)
Genes are placed on KEGG's reference pathway by orthology. The organism may not use every step.

## Genes
FIC_00241: Chaperone protein HtpG [K04079]
FIC_01192: tRNA-Met [K14230]
FIC_01193: tRNA-Met [K14230]
FIC_01646: tRNA-Met [K14230]
FIC_02125: tRNA-Met [K14230]
FIC_02102: Chaperone protein DnaK [K04043]
FIC_00260: Heat shock protein 60 family chaperone GroEL [K04077; EC 5.6.1.7]

This pathway is Integrated stress response (ISR) signaling pathway - Flavobacteriaceae bacterium 3519-10.
KEGG pathway fba04156
Class: Cellular Processes > Cell growth and death
